Pathway: Metabolic pathways - Bacillus cereus E33L (part 8 of 8)
KEGG pathway bcz01100
Organism: Bacillus cereus E33L (Prokaryotes > Bacteria > Bacilli > Bacillus)
Derived from the reference map by orthology, which does not show that the pathway is active here.

Further reactions:
- Peptide <=> L-Proline. Peptide + H2O <=> L-Proline + Peptide (R00135, EC 3.4.11.5). Catalysed by proline iminopeptidase: BCE33L1692, pip (BCE33L2000), BCE33L2432, conserved hypothetical protein (BCE33L4415).
- 4-Hydroxy-2-oxoglutarate <=> Glyoxylate. 4-Hydroxy-2-oxoglutarate <=> Pyruvate + Glyoxylate (R00470, EC 4.1.3.42). Catalysed by 2-dehydro-3-deoxyphosphogluconate aldolase / (4S)-4-hydroxy-2-oxoglutarate aldolase: kdgA.
- L-Asparagine <=> L-Aspartate. ATP + L-Aspartate + Ammonia <=> AMP + Diphosphate + L-Asparagine (R00483, EC 6.3.1.1). Catalysed by aspartate--ammonia ligase: asnA (BCE33L1620).
- L-Asparagine <=> L-Aspartate. L-Asparagine + H2O <=> L-Aspartate + Ammonia (R00485, EC 3.5.1.1). Catalysed by L-asparaginase: ansA (BCE33L1377), aspG (BCE33L2846).
- Formamide <=> Ammonia. Formamide + H2O <=> Formate + Ammonia (R00524, EC 3.5.1.49). Catalysed by formamidase: BCE33L3699.
- L-Asparagine <=> L-Aspartate. ATP + L-Aspartate + L-Glutamine + H2O <=> AMP + Diphosphate + L-Asparagine + L-Glutamate (R00578, EC 6.3.5.4). Catalysed by asparagine synthase (glutamine-hydrolysing): asnO (BCE33L1053), asnO (BCE33L1577), asnB (BCE33L2033).
- ITP <=> IDP. ITP + H2O <=> IDP + Orthophosphate (R00719, EC 3.6.1.73). Catalysed by inosine/xanthosine triphosphatase: BCE33L4445.
- ITP <=> IMP. ITP + H2O <=> IMP + Diphosphate (R00720, EC 3.6.1.66). Catalysed by XTP/dITP diphosphohydrolase: BCE33L4233.
- ITP <=> IDP. ATP + IDP <=> ADP + ITP (R00722, EC 2.7.4.6). Catalysed by nucleoside-diphosphate kinase: ndk.
- Ethanol <=> Acetaldehyde. Ethanol + NAD+ <=> Acetaldehyde + NADH + H+ (R00754, EC 1.1.1.1). Catalysed by alcohol dehydrogenase: gbsB, adhB, BCE33L3221; S-(hydroxymethyl)glutathione dehydrogenase / alcohol dehydrogenase: adhB; acetaldehyde dehydrogenase / alcohol dehydrogenase: BCE33L4115; alcohol dehydrogenase, propanol-preferring: adhB.
- D-Ribose <=> D-Ribose 5-phosphate. ATP + D-Ribose <=> ADP + D-Ribose 5-phosphate (R01051, EC 2.7.1.15). Catalysed by ribokinase: rbsK (BCE33L0575).
- ADP-ribose <=> D-Ribose 5-phosphate. ADP-ribose + H2O <=> AMP + D-Ribose 5-phosphate (R01054, EC 3.6.1.13, 3.6.1.-). Catalysed by ADP-ribose diphosphatase: nudF (BCE33L3851).
- Butanal <=> Butanoyl-CoA. Butanal + CoA + NAD+ <=> Butanoyl-CoA + NADH + H+ (R01172, EC 1.2.1.10). Catalysed by acetaldehyde dehydrogenase / alcohol dehydrogenase: BCE33L4115.
- Butanoylphosphate <=> Butanoyl-CoA. Butanoyl-CoA + Orthophosphate <=> CoA + Butanoylphosphate (R01174, EC 2.3.1.19). Catalysed by phosphate butyryltransferase: ptb (BCE33L3918).
- O-Acetyl-L-homoserine <=> L-Homocysteine. O-Acetyl-L-homoserine + Hydrogen sulfide <=> L-Homocysteine + Acetate (R01287, EC 2.5.1.49). Catalysed by O-acetylhomoserine (thiol)-lyase: cysD.
- 2-Oxosuccinamate <=> Oxaloacetate. 2-Oxosuccinamate + H2O <=> Oxaloacetate + Ammonia (R00348, EC 3.5.1.3). Catalysed by omega-amidase: BCE33L3792.
- Acyl-[acyl-carrier protein] <=> trans-2,3-Dehydroacyl-[acyl-carrier protein]. Acyl-[acyl-carrier protein] + NADP+ <=> trans-2,3-Dehydroacyl-[acyl-carrier protein] + NADPH + H+ (R01404, EC 1.3.1.10). Catalysed by enoyl-[acyl-carrier protein] reductase I: fabI.
- Cob(I)alamin <=> Cobamide coenzyme. ATP + Cob(I)alamin <=> Triphosphate + Cobamide coenzyme (R01492, EC 2.5.1.17). Catalysed by cob(I)alamin adenosyltransferase: yvqK.
- Deoxycytidine <=> dCMP. dCMP + H2O <=> Deoxycytidine + Orthophosphate (R01664, EC 3.1.3.5). Catalysed by 5'-nucleotidase: BCE33L3856; 5'-nucleotidase / UDP-sugar diphosphatase: ushA.
- Deoxycytidine <=> dCMP. ATP + Deoxycytidine <=> ADP + dCMP (R01666, EC 2.7.1.74). Catalysed by deoxyadenosine/deoxycytidine kinase: dck.
- Butanoylphosphate <=> Butanoic acid. ATP + Butanoic acid <=> ADP + Butanoylphosphate (R01688, EC 2.7.2.7). Catalysed by butyrate kinase: ackA (BCE33L3916).
- Butanoic acid <=> Butanoyl-CoA. Butanoyl-CoA + Acetate <=> Butanoic acid + Acetyl-CoA (R01179, EC 2.8.3.8). Catalysed by acetate CoA/acetoacetate CoA-transferase alpha subunit: atoD; acetate CoA/acetoacetate CoA-transferase beta subunit: atoA.
- (R)-S-Lactoylglutathione <=> (R)-Lactate. (R)-S-Lactoylglutathione + H2O <=> Glutathione + (R)-Lactate (R01736, EC 3.1.2.6). Catalysed by hydroxyacylglutathione hydrolase: gloB (BCE33L2277), BCE33L4013.
- 2-Keto-D-gluconic acid <=> D-Gluconic acid. D-Gluconic acid + NADP+ <=> 2-Keto-D-gluconic acid + NADPH + H+ (R01739, EC 1.1.1.215). Catalysed by glyoxylate/hydroxypyruvate/2-ketogluconate reductase: BCE33L4635.
- O-Acetyl-L-homoserine <=> L-Homoserine. Acetyl-CoA + L-Homoserine <=> CoA + O-Acetyl-L-homoserine (R01776, EC 2.3.1.31). Catalysed by homoserine O-acetyltransferase/O-succinyltransferase: metX; homoserine O-succinyltransferase/O-acetyltransferase: metA.
- O-Acetyl-L-homoserine <=> L-Homocysteine. O-Acetyl-L-homoserine + Thiosulfate + Thioredoxin + H+ <=> L-Homocysteine + Sulfite + Thioredoxin disulfide + Acetate (R02026). Catalysed by cystathionine gamma-synthase: metC; O-acetylhomoserine (thiol)-lyase: cysD.
- Imidazole-4-acetaldehyde <=> Imidazole-4-acetate. Imidazole-4-acetaldehyde + NAD+ + H2O <=> Imidazole-4-acetate + NADH + H+ (R04065, EC 1.2.1.3). Catalysed by aldehyde dehydrogenase (NAD+): BCE33L1178, aldA, dhaS.
- N-Methylhistamine <=> Methylimidazole acetaldehyde. N-Methylhistamine + H2O + Oxygen <=> Methylimidazole acetaldehyde + Ammonia + Hydrogen peroxide (R04674, EC 1.4.3.4). Catalysed by monoamine oxidase: BCE33L1742, BCE33L1830.
- (S)-Lactaldehyde <=> Methylglyoxal. (S)-Lactaldehyde + NADP+ <=> Methylglyoxal + NADPH + H+ (R02260, EC 1.1.1.283). Catalysed by methylglyoxal/glyoxal reductase: aldo/keto reductase family (BCE33L0187), BCE33L3101, BCE33L3853, BCE33L4792.
- Nicotinamide-beta-riboside <=> Nicotinamide. Nicotinamide-beta-riboside + Orthophosphate <=> Nicotinamide + alpha-D-Ribose 1-phosphate (R02294, EC 2.4.2.1). Catalysed by purine-nucleoside phosphorylase: deoD; purine-nucleoside phosphorylase: deoD.
- Nicotinamide-beta-riboside <=> Nicotinamide D-ribonucleotide. Nicotinamide D-ribonucleotide + H2O <=> Nicotinamide-beta-riboside + Orthophosphate (R02323, EC 3.1.3.5). Catalysed by 5'-nucleotidase: BCE33L3856; 5'-nucleotidase / UDP-sugar diphosphatase: ushA.
- Nicotinamide D-ribonucleotide <=> NAD+. ATP + Nicotinamide D-ribonucleotide <=> Diphosphate + NAD+ (R00137, EC 2.7.7.18). Catalysed by nicotinate-nucleotide adenylyltransferase: nadD.
- Deoxycytidine <=> Deoxyuridine. Deoxycytidine + H2O <=> Deoxyuridine + Ammonia (R02485, EC 3.5.4.5). Catalysed by cytidine deaminase: cdd, bsr, conserved hypothetical protein.
- Deoxyuridine <=> dUMP. ATP + Deoxyuridine <=> ADP + dUMP (R02099, EC 2.7.1.21). Catalysed by thymidine kinase: tdk.
- Deoxyuridine <=> dUMP. dUMP + H2O <=> Deoxyuridine + Orthophosphate (R02102, EC 3.1.3.5). Catalysed by 5'-nucleotidase: BCE33L3856; 5'-nucleotidase / UDP-sugar diphosphatase: ushA.
- Deoxyuridine <=> Uracil. Deoxyuridine + Orthophosphate <=> Uracil + 2-Deoxy-D-ribose 1-phosphate (R02484, EC 2.4.2.2, 2.4.2.1). Catalysed by pyrimidine-nucleoside phosphorylase: pyn, pdp; purine-nucleoside phosphorylase: deoD; purine-nucleoside phosphorylase: deoD.
- (R)-S-Lactoylglutathione <=> Methylglyoxal. (R)-S-Lactoylglutathione <=> Glutathione + Methylglyoxal (R02530, EC 4.4.1.5). Catalysed by lactoylglutathione lyase: BCE33L1918, BCE33L2730, gloA (BCE33L2910), BCE33L3046, glxI (BCE33L4912).
- beta-D-Fructose 6-phosphate <=> alpha-D-Glucose 6-phosphate. alpha-D-Glucose 6-phosphate <=> beta-D-Fructose 6-phosphate (R02740, EC 5.3.1.9). Catalysed by glucose-6-phosphate isomerase: pgi.
- 2-Deoxy-D-ribose 1-phosphate <=> 2-Deoxy-D-ribose 5-phosphate (R02749, EC 5.4.2.7). Catalysed by phosphopentomutase: deoB.
- 2-Deoxy-D-ribose 5-phosphate <=> D-Glyceraldehyde 3-phosphate. 2-Deoxy-D-ribose 5-phosphate <=> D-Glyceraldehyde 3-phosphate + Acetaldehyde (R01066, EC 4.1.2.4). Catalysed by deoxyribose-phosphate aldolase: deoC (BCE33L1703).
- 2-Deoxy-D-ribose 5-phosphate <=> Deoxyribose. 2-Deoxy-D-ribose 5-phosphate + ADP <=> Deoxyribose + ATP (R02750, EC 2.7.1.15). Catalysed by ribokinase: rbsK.
- 3-Oxoacyl-[acyl-carrier protein] <=> (3R)-3-Hydroxyacyl-[acyl-carrier protein]. (3R)-3-Hydroxyacyl-[acyl-carrier protein] + NADP+ <=> 3-Oxoacyl-[acyl-carrier protein] + NADPH + H+ (R02767, EC 1.1.1.100). Catalysed by 3-oxoacyl-[acyl-carrier protein] reductase: BCE33L1664, BCE33L2906, BCE33L3032, BCE33L3264, fabG.
- (3R)-3-Hydroxyacyl-[acyl-carrier protein] <=> trans-2,3-Dehydroacyl-[acyl-carrier protein]. (3R)-3-Hydroxyacyl-[acyl-carrier protein] <=> trans-2,3-Dehydroacyl-[acyl-carrier protein] + H2O (R10208, EC 4.2.1.59). Catalysed by 3-hydroxyacyl-[acyl-carrier-protein] dehydratase: fabZ.
- UDP-N-acetylmuramoyl-L-alanine <=> UDP-N-acetylmuramoyl-L-alanyl-D-glutamate. ATP + UDP-N-acetylmuramoyl-L-alanine + D-Glutamate <=> ADP + Orthophosphate + UDP-N-acetylmuramoyl-L-alanyl-D-glutamate (R02783, EC 6.3.2.9). Catalysed by UDP-N-acetylmuramoylalanine--D-glutamate ligase: murD (BCE33L3671).
- UDP-N-acetylmuramoyl-L-alanyl-gamma-D-glutamyl-L-lysine <=> UDPMurNAc(oyl-L-Ala-D-gamma-Glu-L-Lys-D-Ala-D-Ala). ATP + UDP-N-acetylmuramoyl-L-alanyl-gamma-D-glutamyl-L-lysine + D-Alanyl-D-alanine <=> ADP + Orthophosphate + UDPMurNAc(oyl-L-Ala-D-gamma-Glu-L-Lys-D-Ala-D-Ala) (R04573, EC 6.3.2.10). Catalysed by UDP-N-acetylmuramoyl-tripeptide--D-alanyl-D-alanine ligase: murF.
- UDPMurNAc(oyl-L-Ala-D-gamma-Glu-L-Lys-D-Ala-D-Ala) <=> MurAc(oyl-L-Ala-D-gamma-Glu-L-Lys-D-Ala-D-Ala)-diphospho-undecaprenol. UDPMurNAc(oyl-L-Ala-D-gamma-Glu-L-Lys-D-Ala-D-Ala) + di-trans,poly-cis-Undecaprenyl phosphate <=> UMP + MurAc(oyl-L-Ala-D-gamma-Glu-L-Lys-D-Ala-D-Ala)-diphospho-undecaprenol (R05629, EC 2.7.8.13). Catalysed by phospho-N-acetylmuramoyl-pentapeptide-transferase: murY.
- MurAc(oyl-L-Ala-D-gamma-Glu-L-Lys-D-Ala-D-Ala)-diphospho-undecaprenol <=> Undecaprenyl-diphospho-N-acetylmuramoyl-(N-acetylglucosamine)-L-alanyl-gamma-D-glutamyl-L-lysyl-D-alanyl-D-alanine. MurAc(oyl-L-Ala-D-gamma-Glu-L-Lys-D-Ala-D-Ala)-diphospho-undecaprenol + UDP-N-acetyl-alpha-D-glucosamine <=> Undecaprenyl-diphospho-N-acetylmuramoyl-(N-acetylglucosamine)-L-alanyl-gamma-D-glutamyl-L-lysyl-D-alanyl-D-alanine + UDP (R05662, EC 2.4.1.227). Catalysed by UDP-N-acetylglucosamine--N-acetylmuramyl-(pentapeptide) pyrophosphoryl-undecaprenol N-acetylglucosamine transferase: murG.
- XTP <=> Xanthosine 5'-phosphate. XTP + H2O <=> Xanthosine 5'-phosphate + Diphosphate (R02720, EC 3.6.1.66). Catalysed by XTP/dITP diphosphohydrolase: BCE33L4233.
- 5-Hydroxyindoleacetaldehyde <=> Serotonin. Serotonin + H2O + Oxygen <=> 5-Hydroxyindoleacetaldehyde + Ammonia + Hydrogen peroxide (R02908, EC 1.4.3.4). Catalysed by monoamine oxidase: BCE33L1742, BCE33L1830.
- Pantetheine <=> Pantetheine 4'-phosphate. ATP + Pantetheine <=> ADP + Pantetheine 4'-phosphate (R02971, EC 2.7.1.33). Catalysed by type III pantothenate kinase: BCE33L0061; type II pantothenate kinase: conserved hypothetical protein.
- 3-Mercaptolactate <=> Mercaptopyruvate. 3-Mercaptolactate + NAD+ <=> Mercaptopyruvate + NADH + H+ (R03104, EC 1.1.1.27). Catalysed by L-lactate dehydrogenase: ldh, ldhP, ldhB.
- UDP-N-acetylmuramoyl-L-alanine <=> UDP-N-acetylmuramate. ATP + UDP-N-acetylmuramate + L-Alanine <=> ADP + Orthophosphate + UDP-N-acetylmuramoyl-L-alanine (R03193, EC 6.3.2.8). Catalysed by UDP-N-acetylmuramate--alanine ligase: murC (BCE33L4438).
- O-Acetyl-L-homoserine <=> L-Cystathionine. O-Acetyl-L-homoserine + L-Cysteine <=> L-Cystathionine + Acetate (R03217, EC 2.5.1.48). Catalysed by cystathionine gamma-synthase: metC.
- 4-Trimethylammoniobutanal <=> 4-Trimethylammoniobutanoate. 4-Trimethylammoniobutanal + NAD+ + H2O <=> 4-Trimethylammoniobutanoate + NADH + H+ (R03283, EC 1.2.1.3). Catalysed by aldehyde dehydrogenase (NAD+): BCE33L1178, aldA, dhaS.
- 2-Carboxy-2,5-dihydro-5-oxofuran-2-acetate <=> 2-Oxo-2,3-dihydrofuran-5-acetate. 2-Carboxy-2,5-dihydro-5-oxofuran-2-acetate <=> 2-Oxo-2,3-dihydrofuran-5-acetate + CO2 (R03470, EC 4.1.1.44). Catalysed by 4-carboxymuconolactone decarboxylase: pcaC (BCE33L1757).
- 2',3'-Cyclic AMP <=> 3'-AMP. 2',3'-Cyclic AMP + H2O <=> 3'-AMP (R03537, EC 3.1.4.16). Catalysed by 2',3'-cyclic-nucleotide 2'-phosphodiesterase / 3'-nucleotidase: cpdC (BCE33L2261), 5'-nucleotidase (BCE33L3393), ushA (BCE33L3878); 2',3'-cyclic-nucleotide 2'-phosphodiesterase: conserved hypothetical protein (BCE33L3536).
- 3'-AMP <=> Adenosine. 3'-AMP + H2O <=> Adenosine + Orthophosphate (R01562, EC 3.1.3.6). Catalysed by 2',3'-cyclic-nucleotide 2'-phosphodiesterase / 3'-nucleotidase: cpdC, 5'-nucleotidase, ushA.
- 2',3'-Cyclic UMP <=> 3'-UMP. 2',3'-Cyclic UMP + H2O <=> 3'-UMP (R03538, EC 3.1.4.16). Catalysed by 2',3'-cyclic-nucleotide 2'-phosphodiesterase / 3'-nucleotidase: cpdC, 5'-nucleotidase, ushA; 2',3'-cyclic-nucleotide 2'-phosphodiesterase: conserved hypothetical protein.
- 3'-UMP <=> Uridine. 3'-UMP + H2O <=> Uridine + Orthophosphate (R01877, EC 3.1.3.6). Catalysed by 2',3'-cyclic-nucleotide 2'-phosphodiesterase / 3'-nucleotidase: cpdC, 5'-nucleotidase, ushA.
- Carbamate <=> Carbamoyl phosphate. ATP + Carbamate <=> ADP + Carbamoyl phosphate (R01395, EC 6.3.5.5). Catalysed by carbamoyl-phosphate synthase large subunit: carB; carbamoyl-phosphate synthase small subunit: carA.
- D-Allose 6-phosphate <=> D-Allulose 6-phosphate (R09030, EC 5.3.1.6). Catalysed by ribose 5-phosphate isomerase B: rpi.
- L-Selenocysteine <=> L-Alanine + Hydrogen selenide. L-Selenocysteine + Reduced acceptor <=> Hydrogen selenide + L-Alanine + Acceptor (R03599, EC 4.4.1.16). Catalysed by cysteine desulfurase / selenocysteine lyase: nifS (BCE33L4705).
- Selenophosphoric acid <=> L-Selenocysteinyl-tRNA(Sec). L-Seryl-tRNA(Sec) + Selenophosphoric acid <=> L-Selenocysteinyl-tRNA(Sec) + Orthophosphate (R08219, EC 2.9.1.1). Catalysed by L-seryl-tRNA(Ser) seleniumtransferase: selA (BCE33L4598).
- Aminoacetone <=> Methylglyoxal. Aminoacetone + H2O + Oxygen <=> Methylglyoxal + Ammonia + Hydrogen peroxide (R02529, EC 1.4.3.4). Catalysed by monoamine oxidase: BCE33L1742, BCE33L1830.
- Phylloquinone <=> Phylloquinol. Phylloquinone + NADH + H+ <=> Phylloquinol + NAD+ (R03816, EC 1.6.5.2). Catalysed by NAD(P)H dehydrogenase (quinone): BCE33L3002, BCE33L4683.
- Glutaminyl-tRNA <=> L-Glutamyl-tRNA(Gln). Glutaminyl-tRNA + L-Glutamate + Orthophosphate + ADP <=> L-Glutamyl-tRNA(Gln) + L-Glutamine + ATP + H2O (R03905, EC 6.3.5.7). Catalysed by aspartyl-tRNA(Asn)/glutamyl-tRNA(Gln) amidotransferase subunit A: gatA (BCE33L0292); aspartyl-tRNA(Asn)/glutamyl-tRNA(Gln) amidotransferase subunit B: gatB (BCE33L0293); aspartyl-tRNA(Asn)/glutamyl-tRNA(Gln) amidotransferase subunit C: gatC (BCE33L0291).
- L-Glutamyl-tRNA(Gln) <=> L-Glutamate. ATP + L-Glutamate + tRNA(Gln) <=> AMP + Diphosphate + L-Glutamyl-tRNA(Gln) (R03651, EC 6.1.1.24). Catalysed by nondiscriminating glutamyl-tRNA synthetase: gltX.
- 2',3'-Cyclic CMP <=> 3'-CMP. 2',3'-Cyclic CMP + H2O <=> 3'-CMP (R03929, EC 3.1.4.16). Catalysed by 2',3'-cyclic-nucleotide 2'-phosphodiesterase / 3'-nucleotidase: cpdC, 5'-nucleotidase, ushA; 2',3'-cyclic-nucleotide 2'-phosphodiesterase: conserved hypothetical protein.
- 3'-CMP <=> Cytidine. 3'-CMP + H2O <=> Cytidine + Orthophosphate (R02370, EC 3.1.3.6). Catalysed by 2',3'-cyclic-nucleotide 2'-phosphodiesterase / 3'-nucleotidase: cpdC, 5'-nucleotidase, ushA.
- 2-Aminoethylphosphonate <=> Phosphonoacetaldehyde. 2-Aminoethylphosphonate + Pyruvate <=> Phosphonoacetaldehyde + L-Alanine (R04152, EC 2.6.1.37). Catalysed by 2-aminoethylphosphonate-pyruvate transaminase: phnW (BCE33L1218).
- 2-Methylbut-2-enoyl-CoA <=> (S)-2-Methylbutanoyl-CoA. (S)-2-Methylbutanoyl-CoA + Acceptor <=> 2-Methylbut-2-enoyl-CoA + Reduced acceptor (R03172, EC 1.3.8.1). Catalysed by butyryl-CoA dehydrogenase: BCE33L5041.
- O-1-Alk-1-enyl-2-acyl-sn-glycero-3-phosphoethanolamine <=> 1-Alkenyl-2-acylglycerol. O-1-Alk-1-enyl-2-acyl-sn-glycero-3-phosphoethanolamine + H2O <=> 1-Alkenyl-2-acylglycerol + Ethanolamine phosphate (R07381, EC 3.1.4.3). Catalysed by phospholipase C: plc.
- 5-Hydroxyindoleacetaldehyde <=> 5-Hydroxyindoleacetate. 5-Hydroxyindoleacetaldehyde + NAD+ + H2O <=> 5-Hydroxyindoleacetate + H+ + NADH (R04903, EC 1.2.1.3). Catalysed by aldehyde dehydrogenase (NAD+): BCE33L1178, aldA, dhaS.
- 5-Hydroxykynurenamine <=> 4,6-Dihydroxyquinoline. 5-Hydroxykynurenamine + H2O + Oxygen <=> 4,6-Dihydroxyquinoline + Ammonia + Hydrogen peroxide + H2O (R04908, EC 1.4.3.4). Catalysed by monoamine oxidase: BCE33L1742, BCE33L1830.
- L-Selenocysteine <=> L-Selenocystathionine. O-Phosphorylhomoserine + L-Selenocysteine <=> L-Selenocystathionine + Orthophosphate (R04944, EC 2.5.1.48). Catalysed by cystathionine gamma-synthase: metC.
- L-Selenocystathionine <=> Selenohomocysteine. L-Selenocystathionine + H2O <=> Selenohomocysteine + Ammonia + Pyruvate (R04941, EC 4.4.1.13). Catalysed by cysteine-S-conjugate beta-lyase: metC; cysteine-S-conjugate beta-lyase: patB.
- Selenohomocysteine <=> L-Selenomethionine. Selenohomocysteine + 5-Methyltetrahydropteroyltri-L-glutamate <=> L-Selenomethionine + Tetrahydropteroyltri-L-glutamate (R09365, EC 2.1.1.13, 2.1.1.14). Catalysed by 5-methyltetrahydrofolate--homocysteine methyltransferase: metH; 5-methyltetrahydropteroyltriglutamate--homocysteine methyltransferase: metE; methionine synthase / methylenetetrahydrofolate reductase (NADH): metE.
- L-Selenomethionine <=> Methaneselenol. L-Selenomethionine + H2O <=> Methaneselenol + Ammonia + 2-Oxobutanoate (R04770, EC 4.4.1.11). Catalysed by methionine-gamma-lyase: megL.
- L-Selenomethionine <=> Selenomethionyl-tRNA(Met). ATP + L-Selenomethionine + tRNA(Met) <=> AMP + Diphosphate + Selenomethionyl-tRNA(Met) (R04773, EC 6.1.1.10). Catalysed by methionyl-tRNA synthetase: metS (BCE33L0034).
- L-Selenocysteine <=> L-Selenocystathionine. O-Succinyl-L-homoserine + L-Selenocysteine <=> L-Selenocystathionine + Succinate (R04946, EC 2.5.1.48). Catalysed by cystathionine gamma-synthase: metC.
- 2',3'-Cyclic GMP <=> Guanosine 3'-phosphate. 2',3'-Cyclic GMP + H2O <=> Guanosine 3'-phosphate (R05135, EC 3.1.4.16). Catalysed by 2',3'-cyclic-nucleotide 2'-phosphodiesterase / 3'-nucleotidase: cpdC, 5'-nucleotidase, ushA; 2',3'-cyclic-nucleotide 2'-phosphodiesterase: conserved hypothetical protein.
- Guanosine 3'-phosphate <=> Guanosine. Guanosine 3'-phosphate + H2O <=> Guanosine + Orthophosphate (R02148, EC 3.1.3.6). Catalysed by 2',3'-cyclic-nucleotide 2'-phosphodiesterase / 3'-nucleotidase: cpdC, 5'-nucleotidase, ushA.
- trans-3-Chloroacrylic acid <=> trans-3-Chloroallyl aldehyde. trans-3-Chloroallyl aldehyde + H2O <=> trans-3-Chloroacrylic acid + 2 H+ (R05237, EC 1.2.1.3). Catalysed by aldehyde dehydrogenase (NAD+): BCE33L1178, aldA, dhaS.
- trans-3-Chloroallyl aldehyde <=> trans-3-Chloro-2-propene-1-ol. trans-3-Chloro-2-propene-1-ol + NAD+ <=> trans-3-Chloroallyl aldehyde + NADH + H+ (R05233, EC 1.1.1.1). Catalysed by alcohol dehydrogenase: gbsB, adhB, BCE33L3221; S-(hydroxymethyl)glutathione dehydrogenase / alcohol dehydrogenase: adhB; acetaldehyde dehydrogenase / alcohol dehydrogenase: BCE33L4115; alcohol dehydrogenase, propanol-preferring: adhB.
- cis-3-Chloroacrylic acid <=> cis-3-Chloroallyl aldehyde. cis-3-Chloroallyl aldehyde + H2O <=> cis-3-Chloroacrylic acid + 2 H+ (R05238, EC 1.2.1.3). Catalysed by aldehyde dehydrogenase (NAD+): BCE33L1178, aldA, dhaS.
- cis-3-Chloroallyl aldehyde <=> cis-3-Chloro-2-propene-1-ol. cis-3-Chloro-2-propene-1-ol + NAD+ <=> cis-3-Chloroallyl aldehyde + NADH + H+ (R05234, EC 1.1.1.1). Catalysed by alcohol dehydrogenase: gbsB, adhB, BCE33L3221; S-(hydroxymethyl)glutathione dehydrogenase / alcohol dehydrogenase: adhB; acetaldehyde dehydrogenase / alcohol dehydrogenase: BCE33L4115; alcohol dehydrogenase, propanol-preferring: adhB.
- Chloroacetic acid <=> Chloroacetaldehyde. Chloroacetaldehyde + NAD+ + H2O <=> Chloroacetic acid + NADH + H+ (R05286, EC 1.2.1.3). Catalysed by aldehyde dehydrogenase (NAD+): BCE33L1178, aldA, dhaS.
- Chloroacetic acid <=> Glycolate. Chloroacetic acid + H2O <=> Glycolate + Hydrochloric acid (R05287, EC 3.8.1.2). Catalysed by 2-haloacid dehalogenase: hydrolase (BCE33L3039), hydrolase (BCE33L5105).
- 4-Chlorocatechol <=> 5-Chloro-2-hydroxymuconic semialdehyde. 4-Chlorocatechol + Oxygen <=> 5-Chloro-2-hydroxymuconic semialdehyde (R05406, EC 1.13.11.2). Catalysed by catechol 2,3-dioxygenase: BCE33L3242, BCE33L4104.
- (R)-Lipoate <=> Lipoyl-AMP. ATP + (R)-Lipoate <=> Diphosphate + Lipoyl-AMP (R07770, EC 6.3.1.20). Catalysed by lipoate---protein ligase: lplA.
- 1D-chiro-Inositol <=> 1-Keto-D-chiro-inositol. 1D-chiro-Inositol + NAD+ <=> 1-Keto-D-chiro-inositol + NADH + H+ (R09951, EC 1.1.1.369). Catalysed by myo-inositol 2-dehydrogenase / D-chiro-inositol 1-dehydrogenase: BCE33L2251, iolG.
- Maltose 6'-phosphate <=> Maltose. Maltose 6'-phosphate + H2O <=> Maltose + Orthophosphate (R10486, EC 3.1.3.90). Catalysed by maltose 6'-phosphate phosphatase: BCE33L0345.
- (S)-2-Aminobutanoate <=> 2-Oxobutanoate. (S)-2-Aminobutanoate + 2-Oxoglutarate <=> 2-Oxobutanoate + L-Glutamate (R10991, EC 2.6.1.42). Catalysed by branched-chain amino acid aminotransferase: ilvE.
- (R)-Lipoate <=> Enzyme N6-(lipoyl)lysine. ATP + (R)-Lipoate + [Lipoyl-carrier protein]-L-lysine <=> Protein N6-(lipoyl)lysine + AMP + Diphosphate (R11143, EC 6.3.1.20). Catalysed by lipoate---protein ligase: lplA.
- Isomaltose <=> D-Glucose. Isomaltose + H2O <=> alpha-D-Glucose + D-Glucose (R01718, EC 3.2.1.10). Catalysed by oligo-1,6-glucosidase: malL.
- Acyl-[acyl-carrier protein] <=> Acyl phosphate. Acyl-[acyl-carrier protein] + Orthophosphate <=> Acyl phosphate + Acyl-carrier protein (R12240, EC 2.3.1.274). Catalysed by phosphate acyltransferase: plsX (BCE33L3612).
- (R)-Lipoate <=> Lipoylprotein. ATP + (R)-Lipoate + Glycine cleavage system H <=> Lipoylprotein + AMP + Diphosphate (R12433, EC 6.3.1.20). Catalysed by lipoate---protein ligase: lplA.
- Dihydrolipoate <=> Dihydrolipoyl-AMP. ATP + Dihydrolipoate <=> Dihydrolipoyl-AMP + Diphosphate (R12434). Catalysed by lipoate---protein ligase: lplA.
- Acyl-[acyl-carrier protein] + Malonyl-[acyl-carrier protein] <=> 3-Oxoacyl-[acyl-carrier protein] + CO2 + Acyl-carrier protein (R02768, EC 2.3.1.179). Catalysed by 3-oxoacyl-[acyl-carrier-protein] synthase II: fabF.

Other genes on the map:
- atpB (BCE33L5011): ATP synthase F0, subunit [K02108]
- atpF (BCE33L5009): ATP synthase F0, subunit [K02109]
- atpE (BCE33L5010): ATP synthase F0, subunit [K02110]
- atpA (BCE33L5007): ATP synthase F1, alpha subunit [K02111; EC 7.1.2.2, 7.2.2.1]
- atpD (BCE33L5005): ATP synthase F1, beta subunit [K02112; EC 7.1.2.2, 7.2.2.1]
- atpH (BCE33L5008): ATP synthase F1, delta subunit [K02113]
- atpC (BCE33L5004): ATP synthase F1, epsilon subunit [K02114]
- atpG (BCE33L5006): ATP synthase F1, gamma subunit [K02115]
- ctaD (BCE33L3703): cytochrome c oxidase, subunit I [K02274; EC 7.1.1.9]
- ctaC (BCE33L3704): cytochrome c oxidase, subunit II [K02275; EC 7.1.1.9]
- ctaE (BCE33L3702): cytochrome c oxidase, subunit III [K02276; EC 7.1.1.9]
- ctaF (BCE33L3701): cytochrome c oxidase, subunit IV [K02277; EC 7.1.1.9]
- nagB (BCE33L3810): glucosamine-6-phosphate isomerase [K02564; EC 3.5.99.6]
- BCE33L4657: pyridine nucleotide-disulphide oxidoreductase (NADH dehydrogenase) [K03885; EC 1.6.5.9]
- BCE33L4796: pyridine nucleotide-disulphide oxidoreductase [K03885; EC 1.6.5.9]
- qcrA (BCE33L1404): menaquinol-cytochrome c reductase, iron-sulfur subunit [K03886; EC 7.1.1.8]
- qcrB (BCE33L1405): menaquinol-cytochrome c reductase, cytochrome b subunit [K03887; EC 7.1.1.8]
- qcrC (BCE33L1406): menaquinol-cytochrome c reductase, cytochrome c subunit [K03888; EC 7.1.1.8]
- BCE33L1431: penicillin-binding protein [K05366; EC 2.4.99.28, 3.4.16.4]
- pbp1A (BCE33L2108): penicillin-binding protein 1A [K05366; EC 2.4.99.28, 3.4.16.4]
- dacA (BCE33L0010): serine-type D-Ala-D-Ala carboxypeptidase (D-alanyl-D-alanine carboxypeptidase) [K07258; EC 3.4.16.4]
- dacF (BCE33L1171): D-alanyl-D-alanine carboxypeptidase [K07258; EC 3.4.16.4]
- dacB (BCE33L1351): D-alanyl-D-alanine carboxypeptidase [K07258; EC 3.4.16.4]
- dacA (BCE33L1767): D-alanyl-D-alanine carboxypeptidase [K07258; EC 3.4.16.4]
- dacA (BCE33L2300): D-alanyl-D-alanine carboxypeptidase [K07258; EC 3.4.16.4]
- dacF (BCE33L3832): D-alanyl-D-alanine carboxypeptidase [K07258; EC 3.4.16.4]
- vanY (BCE33L4735): serine-type D-Ala-D-Ala carboxypeptidase (D-alanyl-D-alanine carboxypeptidase) [K07258; EC 3.4.16.4]
- BCE33L5087: D-alanyl-D-alanine carboxypeptidase (serine-type D-Ala-D-Ala carboxypeptidase) [K07258; EC 3.4.16.4]
- BCE33L1875: D-alanyl-D-alanine carboxypeptidase [K07260; EC 3.4.17.14]
- BCE33L2266: D-alanyl-D-alanine carboxypeptidase [K07260; EC 3.4.17.14]
- dacF (BCE33L4261): D-alanyl-D-alanine carboxypeptidase [K07260; EC 3.4.17.14]
- vanY (BCE33L4603): D-alanyl-D-alanine carboxypeptidase [K07260; EC 3.4.17.14]
- spoVD (BCE33L3674): sporulation specific penicillin-binding protein [K08384]
- BCE33L3675: penicillin-binding protein [K08724]
- pbpF (BCE33L0985): penicillin-binding protein 1 [K12555; EC 2.4.99.28, 3.4.16.4]
- pbp2A (BCE33L1336): penicillin-binding protein 2A [K12555; EC 2.4.99.28, 3.4.16.4]
- BCE33L5071: penicillin-binding protein [K21464; EC 2.4.99.28, 3.4.16.4]
- pbp2 (BCE33L2246): penicillin-binding protein 2 [K21465]
- BCE33L2381: penicillin-binding protein, transpeptidase domain [K21465]
- pbp2 (BCE33L2802): penicillin-binding protein 2 [K21465]
- pbpA (BCE33L4023): penicillin-binding protein [K21465]
- conserved hypothetical protein (BCE33L1798): possible acyl carrier protein [K24111]
- BCE33L1048: fumarylacetoacetate hydrolase family protein [K29029; EC 5.3.2.2]

Modules complete in this genome:
- Lysine biosynthesis, DAP aminotransferase pathway, aspartate => lysine (M00527)
- Valine/isoleucine biosynthesis, pyruvate => valine / 2-oxobutanoate => isoleucine (M00019)
- Cysteine biosynthesis, serine => cysteine (M00021)
- Shikimate pathway, phosphoenolpyruvate + erythrose-4P => chorismate (M00022)
- Tryptophan biosynthesis, chorismate => tryptophan (M00023)
- Riboflavin biosynthesis, plants and bacteria, GTP => riboflavin/FMN/FAD (M00125)
- Tetrahydrofolate biosynthesis, GTP => THF (M00126)
- C10-C20 isoprenoid biosynthesis, bacteria (M00364)
- Histidine biosynthesis, PRPP => histidine (M00026)
- Ornithine biosynthesis, glutamate => ornithine (M00028)
- De novo purine biosynthesis, PRPP + glutamine => IMP (M00048)
- Adenine ribonucleotide biosynthesis, IMP => ADP,ATP (M00049)
- Guanine ribonucleotide biosynthesis, IMP => GDP,GTP (M00050)
- Pyrimidine ribonucleotide biosynthesis, UMP => UDP/UTP,CDP/CTP (M00052)
- Deoxyribonucleotide biosynthesis, ADP/GDP/CDP/UDP => dATP/dGTP/dCTP/dUTP (M00053)
- Methionine salvage pathway (M00034)
- beta-Oxidation, acyl-CoA synthesis (M00086)
- Polyamine biosynthesis, arginine => agmatine => putrescine => spermidine (M00133)
- GABA biosynthesis, eukaryotes, putrescine => GABA (M00135)
- C1-unit interconversion, prokaryotes (M00140)
- Histidine degradation, histidine => N-formiminoglutamate => glutamate (M00045)
- Citrate cycle, first carbon oxidation, oxaloacetate => 2-oxoglutarate (M00010)
- Citrate cycle, second carbon oxidation, 2-oxoglutarate => oxaloacetate (M00011)
- Glyoxylate cycle (M00012)
- Glycolysis, core module involving three-carbon compounds (M00002)
- Gluconeogenesis, oxaloacetate => fructose-6P (M00003)
- Pentose phosphate pathway (Pentose phosphate cycle) (M00004)
- PRPP biosynthesis, ribose-5P => PRPP (M00005)
- Pentose phosphate pathway, oxidative phase, glucose-6P => ribulose-5P (M00006)
- Glycolysis (Embden-Meyerhof pathway), glucose => pyruvate (M00001)
- NAD biosynthesis, aspartate => quinolinate => NAD (M00115)
- Menaquinone biosynthesis, chorismate (+ polyprenyl-PP) => menaquinol (M00116)
- Pantothenate biosynthesis, valine/L-aspartate => pantothenate (M00119)
- Lysine biosynthesis, acetyl-DAP pathway, aspartate => lysine (M00525)
- Pentose phosphate pathway, non-oxidative phase, fructose-6P => ribose-5P (M00007)
- Citrate cycle (TCA cycle, Krebs cycle) (M00009)
- Proline biosynthesis, glutamate => proline (M00015)
- Methionine biosynthesis, aspartate => homoserine => methionine (M00017)
- Threonine biosynthesis, aspartate => homoserine => threonine (M00018)
- Coenzyme A biosynthesis, pantothenate => CoA (M00120)
- Biotin biosynthesis, pimeloyl-ACP/CoA => biotin (M00123)
- C5 isoprenoid biosynthesis, non-mevalonate pathway (M00096)
- Cytochrome bc1 complex respiratory unit (M00151)
- Cytochrome c oxidase, prokaryotes (M00155)
- UDP-Glc biosynthesis, Glc => UDP-Glc (M00549)
- Glycine cleavage system (M00621)
- Galactose degradation, Leloir pathway, galactose => alpha-D-glucose-1P (M00632)
- Cytochrome aa3-600 menaquinol oxidase (M00416)
- UDP-Gal biosynthesis, Gal => UDP-Gal (M00554)
- Isoleucine biosynthesis, threonine => 2-oxobutanoate => isoleucine (M00570)
- Pimeloyl-ACP biosynthesis, BioC-BioH pathway, malonyl-ACP => pimeloyl-ACP (M00572)
- F-type ATPase, prokaryotes and chloroplasts (M00157)
- Phosphate acetyltransferase-acetate kinase pathway, acetyl-CoA => acetate (M00579)
- Leucine biosynthesis, 2-oxoisovalerate => 2-oxoisocaproate (M00432)
- Fatty acid biosynthesis, initiation (M00082)
- Fatty acid biosynthesis, elongation (M00083)
- Pyruvate oxidation, pyruvate => acetyl-CoA (M00307)
- Cysteine biosynthesis, methionine => cysteine (M00609)
- Phosphatidylethanolamine (PE) biosynthesis, PA => PS => PE (M00093)
- Arginine biosynthesis, ornithine => arginine (M00844)
- Siroheme biosynthesis, glutamyl-tRNA => siroheme (M00846)
- dTDP-L-Rha biosynthesis, Glc-1P => dTDP-L-Rha (M00793)
- Glycogen biosynthesis, glucose-1P => glycogen/starch (M00854)
- Lipoic acid biosynthesis, animals and bacteria, octanoyl-ACP => dihydrolipoyl-H => dihydrolipoyl-E2 (M00883)
- Molybdenum cofactor biosynthesis, GTP => molybdenum cofactor (M00880)
- Proline degradation, proline => glutamate (M00970)
- Proline metabolism (M00972)
- Heme biosynthesis, bacteria, glutamyl-tRNA => coproporphyrin III => heme (M00926)
- UDP-GlcNAc biosynthesis, prokaryotes, Fru-6P => UDP-GlcNAc (M00909)
- Pyridoxal phosphate biosynthesis, R5P + glyceraldehyde-3P + glutamine => pyridoxal-P (M00916)
- Thiamine salvage pathway, HMP/HET => TMP (M00899)
- UDP-MurNAc biosynthesis, Fru-6P => UDP-MurNAc (M00995)
- PreQ1 biosynthesis, GTP => 7-Aminomethyl-7-deazaguanine (M00988)
- UDP-ManNAcA biosynthesis, UDP-GlcNAc => UDP-ManNAcA (M01014)
- Petrobactin biosynthesis, spermidine => petrobactin (M01060)
- Methylcitrate cycle (M00982)
- UDP-XylNAc biosynthesis, UDP-GlcNAc => UDP-XylNAc (M01005)

Related pathways:
- Glycolysis / Gluconeogenesis; Citrate cycle (TCA cycle); Pentose phosphate pathway; Pentose and glucuronate interconversions; Fructose and mannose metabolism; Galactose metabolism; Ascorbate and aldarate metabolism; Fatty acid biosynthesis; Fatty acid degradation; Ubiquinone and other terpenoid-quinone biosynthesis; Oxidative phosphorylation; Arginine biosynthesis; Purine metabolism; Pyrimidine metabolism; Alanine, aspartate and glutamate metabolism; Glycine, serine and threonine metabolism; Monobactam biosynthesis; Cysteine and methionine metabolism; Valine, leucine and isoleucine degradation; Valine, leucine and isoleucine biosynthesis; Lysine biosynthesis; Lysine degradation; Penicillin and cephalosporin biosynthesis; Arginine and proline metabolism; Carbapenem biosynthesis; Histidine metabolism; Tyrosine metabolism; Phenylalanine metabolism; Chlorocyclohexane and chlorobenzene degradation; Benzoate degradation; Tryptophan metabolism; Phenylalanine, tyrosine and tryptophan biosynthesis; Novobiocin biosynthesis; beta-Alanine metabolism; Taurine and hypotaurine metabolism; Phosphonate and phosphinate metabolism; Selenocompound metabolism; Cyanoamino acid metabolism; D-Amino acid metabolism; Glutathione metabolism; Starch and sucrose metabolism; Amino sugar and nucleotide sugar metabolism; Streptomycin biosynthesis; Polyketide sugar unit biosynthesis; Acarbose and validamycin biosynthesis; O-Antigen nucleotide sugar biosynthesis; O-Antigen repeat unit biosynthesis; Exopolysaccharide biosynthesis; Peptidoglycan biosynthesis; Teichoic acid biosynthesis; Glycerolipid metabolism; Inositol phosphate metabolism; Glycerophospholipid metabolism; alpha-Linolenic acid metabolism; Pyruvate metabolism; Xylene degradation; Chloroalkane and chloroalkene degradation; Naphthalene degradation; Aminobenzoate degradation; Glyoxylate and dicarboxylate metabolism; Propanoate metabolism; Styrene degradation; Butanoate metabolism; C5-Branched dibasic acid metabolism; One carbon pool by folate; Methane metabolism; Thiamine metabolism; Riboflavin metabolism; Vitamin B6 metabolism; Nicotinate and nicotinamide metabolism; Pantothenate and CoA biosynthesis; Biotin metabolism; Lipoic acid metabolism; Folate biosynthesis; Porphyrin metabolism; Terpenoid backbone biosynthesis; Pinene, camphor and geraniol degradation; Nitrogen metabolism; Sulfur metabolism; Degradation of flavonoids; Biosynthesis of various plant secondary metabolites; Biosynthesis of unsaturated fatty acids; Biosynthesis of siderophore group nonribosomal peptides
